149016.0 (lanl/friendlyNets): Phenylalanine metabolism
Organism: Streptococcus urinalis
4 reactions and 11 genes.
The model file names no subsystems; reactions are grouped by the subsystem or pathway that their identifiers have in BiGG, VMH, KEGG or MetaCyc, so a group may be only a fragment of its pathway.

1. 2-phenylacetamide amidohydrolase (rxn01843_c0), EC 3.5.1.4
   2-Phenylacetamide + H2O + H+ <-> NH3 + PACT  (cytosol)
   Genes: VEF31536.1

2. acetaldehyde:NAD+ oxidoreductase (CoA-acetylating) (rxn00171_c0), EC 1.2.1.10
   Acetaldehyde + NAD + CoA <-> NADH + Acetyl-CoA + H+  (cytosol)
   Genes: VEF32220.1 or VEF33071.1 or VEF33072.1 or VEF32875.1 or VEF32378.1 or VEF33072.1

3. (S)-3-hydroxyacyl-CoA:NAD+ oxidoreductase (rxn04750_c0), EC 1.1.1.157, 1.1.1.35
   (3S)-3-Hydroxyadipyl-CoA + NAD + 4 H+ <-> 3-Oxoadipyl-CoA + NADH  (cytosol)
   Genes: VEF31636.1

4. L-Phenylalanine:2-oxoglutarate aminotransferase (rxn00493_c0), EC 2.6.1.1, 2.6.1.5, 2.6.1.57
   2-Oxoglutarate + L-Phenylalanine <-> Phenylpyruvate + L-Glutamate  (cytosol)
   Genes: VEF33107.1 or VEF31638.1 or VEF32582.1 or VEF32694.1